# Metabolic pathways - Euzebyella marina (part 5 of 7)
KEGG pathway emar01100
Organism: Euzebyella marina (Prokaryotes > Bacteria > Bacteroidota > Euzebyella)
Derived from the reference map by orthology, which does not show that the pathway is active here.

Further reactions
Cob(II)yrinate a,c diamide <=> Adenosyl cobyrinate a,c diamide. 2 ATP + 2 Cob(II)yrinate a,c diamide + [Reduced NADPH---hemoprotein reductase] <=> 2 Triphosphate + 2 Adenosyl cobyrinate a,c diamide + [Oxidized NADPH---hemoprotein reductase] (R12184, EC 2.5.1.17). Catalysed by cob(I)alamin adenosyltransferase: D1013_15425.
2-Hydroxy-6-ketononatrienedioate <=> 2-Hydroxy-2,4-pentadienoate. 2-Hydroxy-6-ketononatrienedioate + H2O <=> 2-Hydroxy-2,4-pentadienoate + Fumarate (R06789, EC 3.7.1.14). Catalysed by 2-hydroxy-6-oxonona-2,4-dienedioate hydrolase: D1013_05725.
Heparan sulfate <=> (GlcA)2 (GlcN)1 (GlcNAc)1 (LIdoA)1 (S)4. Heparan sulfate + H2O <=> Heparan sulfate + G13034 (R07811, EC 3.2.1.166). Catalysed by heparanase: D1013_08510.
Phenylacetyl-CoA <=> 2-(1,2-Epoxy-1,2-dihydrophenyl)acetyl-CoA. Phenylacetyl-CoA + Oxygen + NADPH + H+ <=> 2-(1,2-Epoxy-1,2-dihydrophenyl)acetyl-CoA + H2O + NADP+ (R09838, EC 1.14.13.149). Catalysed by ring-1,2-phenylacetyl-CoA epoxidase subunit PaaE: D1013_01285.
3-Oxoadipyl-CoA <=> Succinyl-CoA. Succinyl-CoA + Acetyl-CoA <=> CoA + 3-Oxoadipyl-CoA (R00829, EC 2.3.1.16). Catalysed by acetyl-CoA acyltransferase: D1013_10535.
Coproporphyrin III <=> Fe-coproporphyrin III. Fe-coproporphyrin III + 2 H+ <=> Coproporphyrin III + Fe2+ (R11329, EC 4.99.1.9). Catalysed by protoporphyrin/coproporphyrin ferrochelatase: D1013_01770.
Glycine <=> Iminoglycine. Glycine + Oxygen <=> Iminoglycine + Hydrogen peroxide (R07463, EC 1.4.3.19). Catalysed by glycine oxidase: D1013_17835.
L-Leucine <=> 4-Methyl-2-oxopentanoate. L-Leucine + 2-Oxoglutarate <=> 4-Methyl-2-oxopentanoate + L-Glutamate (R01090, EC 2.6.1.42). Catalysed by branched-chain amino acid aminotransferase: D1013_13635, D1013_16070.
4-Methyl-2-oxopentanoate + Thiamin diphosphate <=> 3-Methyl-1-hydroxybutyl-ThPP + CO2 (R07601, EC 1.2.4.4). Catalysed by 2-oxoisovalerate dehydrogenase E1 component: D1013_12490.
3-Methyl-1-hydroxybutyl-ThPP + Enzyme N6-(lipoyl)lysine <=> [Dihydrolipoyllysine-residue (2-methylpropanoyl)transferase] S-(3-methylbutanoyl)dihydrolipoyllysine + Thiamin diphosphate (R07602, EC 1.2.4.4). Catalysed by 2-oxoisovalerate dehydrogenase E1 component: D1013_12490.
3-Methylcrotonyl-CoA <=> 3-Methylglutaconyl-CoA. ATP + 3-Methylcrotonyl-CoA + HCO3- <=> ADP + Orthophosphate + 3-Methylglutaconyl-CoA (R04138, EC 6.4.1.4). Catalysed by 3-methylcrotonyl-CoA carboxylase beta subunit: D1013_13355.
(S)-3-Hydroxy-3-methylglutaryl-CoA <=> Acetoacetate. (S)-3-Hydroxy-3-methylglutaryl-CoA <=> Acetyl-CoA + Acetoacetate (R01360, EC 4.1.3.4). Catalysed by hydroxymethylglutaryl-CoA lyase: D1013_15880.
D-Glyceraldehyde 3-phosphate + Pyruvate <=> 1-Deoxy-D-xylulose 5-phosphate. Pyruvate + D-Glyceraldehyde 3-phosphate <=> 1-Deoxy-D-xylulose 5-phosphate + CO2 (R05636, EC 2.2.1.7). Catalysed by 1-deoxy-D-xylulose-5-phosphate synthase: D1013_02105.
Oxaloacetate <=> L-Aspartate. L-Aspartate + 2-Oxoglutarate <=> Oxaloacetate + L-Glutamate (R00355, EC 2.6.1.1). Catalysed by aspartate aminotransferase: D1013_05910, D1013_06175.
Coenzyme M 7-mercaptoheptanoylthreonine-phosphate heterodisulfide <=> Coenzyme B + Coenzyme M. Coenzyme M 7-mercaptoheptanoylthreonine-phosphate heterodisulfide + Dihydromethanophenazine <=> Coenzyme B + Coenzyme M + Methanophenazine (R04540, EC 1.8.98.1). Catalysed by heterodisulfide reductase subunit D: D1013_14235.
(6Z,9Z,12Z,15Z,18Z,21Z)-Tetracosahexaenoyl-CoA => (2E,6Z,9Z,12Z,15Z,18Z,21Z)-Tetracosaheptaenoyl-CoA. (6Z,9Z,12Z,15Z,18Z,21Z)-Tetracosahexaenoyl-CoA + Oxygen <=> (2E,6Z,9Z,12Z,15Z,18Z,21Z)-Tetracosaheptaenoyl-CoA + Hydrogen peroxide (R07934, EC 1.3.3.6). Catalysed by acyl-CoA oxidase: D1013_03855.
(6Z,9Z,12Z,15Z,18Z)-Tetracosapentaenoyl-CoA => (2E,6Z,9Z,12Z,15Z,18Z)-Tetracosahexaenoyl-CoA. (6Z,9Z,12Z,15Z,18Z)-Tetracosapentaenoyl-CoA + Oxygen <=> (2E,6Z,9Z,12Z,15Z,18Z)-Tetracosahexaenoyl-CoA + Hydrogen peroxide (R07950, EC 1.3.3.6). Catalysed by acyl-CoA oxidase: D1013_03855.
Anthraniloyl-CoA <=> 2-Methylquinolin-4-ol. Anthraniloyl-CoA + 2 Malonyl-CoA <=> 2-Methylquinolin-4-ol + 3 CO2 + 3 CoA (R12049, EC 2.3.1.-). Catalysed by acyl carrier protein: D1013_00585, D1013_12445, D1013_18980, D1013_19050.
Indoleglycerol phosphate <=> Indole. Indoleglycerol phosphate <=> Indole + D-Glyceraldehyde 3-phosphate (R02340, EC 4.2.1.20). Catalysed by tryptophan synthase alpha chain: D1013_06330; tryptophan synthase beta chain: trpB; tryptophan synthase beta chain: D1013_01990.
Acetate <=> Acetyl phosphate. ATP + Acetate <=> ADP + Acetyl phosphate (R00315, EC 2.7.2.1). Catalysed by acetate kinase: D1013_07560.
Acetate <=> Acetyl-CoA. ATP + Acetate + CoA <=> AMP + Diphosphate + Acetyl-CoA (R00235, EC 6.2.1.1). Catalysed by acetyl-CoA synthetase: acs (D1013_14395).
L-Gulonate <=> L-Gulono-1,4-lactone. L-Gulono-1,4-lactone + H2O <=> L-Gulonate (R02933, EC 3.1.1.17). Catalysed by gluconolactonase: D1013_06760, D1013_15595.
5,10-Methylenetetrahydrofolate <=> 5-Methyltetrahydrofolate. 5-Methyltetrahydrofolate + NAD+ <=> 5,10-Methylenetetrahydrofolate + NADH + H+ (R07168, EC 1.5.1.54). Catalysed by methylenetetrahydrofolate reductase (NADH): metF (D1013_05395).
2-Oxo-3-hydroxy-4-phosphobutanoate <=> O-Phospho-4-hydroxy-L-threonine. O-Phospho-4-hydroxy-L-threonine + 2-Oxoglutarate <=> 2-Oxo-3-hydroxy-4-phosphobutanoate + L-Glutamate (R05085, EC 2.6.1.52). Catalysed by phosphoserine aminotransferase: D1013_11705.
3-Amino-2-oxopropyl phosphate <=> Pyridoxine phosphate. 3-Amino-2-oxopropyl phosphate + 1-Deoxy-D-xylulose 5-phosphate <=> Pyridoxine phosphate + Orthophosphate + 2 H2O (R05838, EC 2.6.99.2). Catalysed by pyridoxine 5-phosphate synthase: D1013_17505.
Pyridoxine phosphate <=> Pyridoxal phosphate. Pyridoxine phosphate + Oxygen <=> Hydrogen peroxide + Pyridoxal phosphate (R00278, EC 1.4.3.5). Catalysed by pyridoxamine 5'-phosphate oxidase: D1013_06780, pdxH (D1013_07150).
D-Glyceraldehyde 3-phosphate <=> 3-Phospho-D-glycerate. D-Glyceraldehyde 3-phosphate + NADP+ + H2O <=> 3-Phospho-D-glycerate + NADPH + H+ (R01058, EC 1.2.1.9). Catalysed by glyceraldehyde-3-phosphate dehydrogenase (NADP+): D1013_12805.
O-Phospho-L-serine <=> N-[(2S)-2-Amino-2-carboxyethyl]-L-glutamate. O-Phospho-L-serine + L-Glutamate <=> N-[(2S)-2-Amino-2-carboxyethyl]-L-glutamate + Orthophosphate (R11705, EC 2.5.1.140). Catalysed by N-(2-amino-2-carboxyethyl)-L-glutamate synthase: sbnA (D1013_08800).
Thiamin monophosphate <=> Thiamine. Thiamin monophosphate + H2O <=> Thiamine + Orthophosphate (R02135, EC 3.1.3.1, 3.1.3.100). Catalysed by alkaline phosphatase: D1013_00490; ribosome biogenesis GTPase / thiamine phosphate phosphatase: rsgA (D1013_05450).
L-Histidine <=> Urocanate. L-Histidine <=> Urocanate + Ammonia (R01168, EC 4.3.1.3). Catalysed by histidine ammonia-lyase: D1013_18960.
Nicotinate <=> 6-Hydroxynicotinate. Nicotinate + H2O + 2 Ferricytochrome <=> 6-Hydroxynicotinate + 2 Ferrocytochrome + 2 H+ (R09473, EC 1.17.2.1). Catalysed by nicotinate dehydrogenase subunit A: D1013_18480; nicotinate dehydrogenase subunit B: D1013_18475.
ADP-glucose <=> Amylose. ADP-glucose + Amylose <=> ADP + Amylose (R02421, EC 2.4.1.21). Catalysed by starch synthase: D1013_17100, D1013_19880.
Amylose <=> Starch (R02110, EC 2.4.1.18). Catalysed by 1,4-alpha-glucan branching enzyme: glgB (D1013_07060), D1013_09665.
L-Threonine <=> 2-Oxobutanoate. L-Threonine <=> 2-Oxobutanoate + Ammonia (R00996, EC 4.3.1.19). Catalysed by threonine dehydratase: D1013_12810.
(Gal)1 (GlcNAc)2 (S)1 <=> (Gal)1 (GlcNAc)1 (S)1. G13074 + H2O <=> G01391 + N-Acetyl-D-glucosamine (R07809, EC 3.2.1.52). Catalysed by hexosaminidase: D1013_15640, D1013_18525.
(Gal)1 (GlcNAc)2 (S)2 <=> (Gal)1 (GlcNAc)1 (S)1. G13073 + H2O <=> G01391 + N-Acetyl-D-glucosamine 6-sulfate (R07810, EC 3.2.1.52). Catalysed by hexosaminidase: D1013_15640, D1013_18525.
L-Cystathionine <=> L-Cysteine. L-Cystathionine + H2O <=> L-Cysteine + Ammonia + 2-Oxobutanoate (R01001, EC 4.4.1.1). Catalysed by cystathionine gamma-lyase: D1013_20095.
7,8-Dihydroneopterin 3'-triphosphate <=> 6-Pyruvoyltetrahydropterin. 7,8-Dihydroneopterin 3'-triphosphate <=> 6-Pyruvoyltetrahydropterin + Triphosphate (R04286, EC 4.2.3.12). Catalysed by 6-pyruvoyltetrahydropterin/6-carboxytetrahydropterin synthase: D1013_00360, D1013_06570.
L-Serine <=> O-Acetyl-L-serine. L-Serine + Acetyl-CoA <=> O-Acetyl-L-serine + CoA (R00586, EC 2.3.1.30). Catalysed by serine O-acetyltransferase: D1013_12060, D1013_14155.
N-Acetyl-D-mannosamine 6-phosphate <=> N-Acetylneuraminate 9-phosphate. N-Acetylneuraminate 9-phosphate + Orthophosphate <=> N-Acetyl-D-mannosamine 6-phosphate + Phosphoenolpyruvate + H2O (R04435, EC 2.5.1.56, 2.5.1.57). Catalysed by sialic acid synthase: D1013_15690.
Ammonia <=> L-Glutamine. ATP + L-Glutamate + Ammonia <=> ADP + Orthophosphate + L-Glutamine (R00253, EC 6.3.1.2). Catalysed by glutamine synthetase: D1013_16180, D1013_16185.
(2R)-3-Sulfolactate <=> 3-Sulfopyruvate. (2R)-3-Sulfolactate + NAD+ <=> 3-Sulfopyruvate + NADH + H+ (R07136, EC 1.1.1.37). Catalysed by malate dehydrogenase: mdh.
N-Acetylornithine <=> L-Ornithine. N-Acetylornithine + H2O <=> Acetate + L-Ornithine (R00669, EC 3.5.1.16). Catalysed by acetylornithine deacetylase: D1013_18240.
Propanoyl-CoA <=> Propenoyl-CoA. Propanoyl-CoA + Oxygen <=> Propenoyl-CoA + Hydrogen peroxide (R12356, EC 1.3.3.6). Catalysed by acyl-CoA oxidase: D1013_03855.
L-Ribulose 5-phosphate <=> D-Xylulose 5-phosphate (R05850, EC 5.1.3.4). Catalysed by L-ribulose-5-phosphate 4-epimerase: D1013_18620.
L-Serine <=> Pyruvate. L-Serine <=> Pyruvate + Ammonia (R00220, EC 4.3.1.17, 4.3.1.19). Catalysed by L-serine dehydratase: D1013_11385; threonine dehydratase: D1013_12810.
8-Amino-7-(carboxyamino)nonanoate <=> Dethiobiotin. 8-Amino-7-(carboxyamino)nonanoate + ATP <=> Dethiobiotin + ADP + Orthophosphate (R12934, EC 6.3.3.3). Catalysed by dethiobiotin synthetase: bioD.
L-Histidine <=> Hercynine. L-Histidine + 3 S-Adenosyl-L-methionine + H+ <=> Hercynine + 3 S-Adenosyl-L-homocysteine (R01169, EC 2.1.1.44). Catalysed by L-histidine Nalpha-methyltransferase: D1013_05185.
Decaprenol phosphate + UDP-N-acetyl-D-glucosamine <=> GlcNAc-pyrophosphoryldecaprenol. UDP-N-acetyl-D-glucosamine + Decaprenol phosphate <=> UMP + GlcNAc-pyrophosphoryldecaprenol (R12075, EC 2.7.8.35). Catalysed by UDP-GlcNAc:undecaprenyl-phosphate/decaprenyl-phosphate GlcNAc-1-phosphate transferase: D1013_01225.
(S)-Malate <=> Pyruvate + CO2. (S)-Malate + NADP+ <=> Pyruvate + CO2 + NADPH + H+ (R00216, EC 1.1.1.40). Catalysed by malate dehydrogenase (oxaloacetate-decarboxylating)(NADP+): D1013_03885.
1-Acyl-sn-glycerol 3-phosphate <=> Phosphatidate. Phosphatidate + CoA <=> 1-Acyl-sn-glycerol 3-phosphate + Acyl-CoA (R02241, EC 2.3.1.51). Catalysed by 1-acyl-sn-glycerol-3-phosphate acyltransferase: D1013_01425, D1013_01850, D1013_15955.
Canthaxanthin <=> Phoenicoxanthin. Canthaxanthin + 2 Reduced ferredoxin + H+ + Oxygen <=> Phoenicoxanthin + 2 Oxidized ferredoxin + H2O (R07568, EC 1.14.15.24). Catalysed by beta-carotene 3-hydroxylase: D1013_15315.
Phoenicoxanthin <=> Astaxanthin. Phoenicoxanthin + 2 Reduced ferredoxin + H+ + Oxygen <=> Astaxanthin + 2 Oxidized ferredoxin + H2O (R07572, EC 1.14.15.24). Catalysed by beta-carotene 3-hydroxylase: D1013_15315.
1,6-Anhydro-N-acetyl-beta-muramate <=> N-Acetylmuramic acid 6-phosphate. ATP + 1,6-Anhydro-N-acetyl-beta-muramate + H2O <=> ADP + N-Acetylmuramic acid 6-phosphate (R12755, EC 2.7.1.170). Catalysed by anhydro-N-acetylmuramic acid kinase: D1013_14380.
Prephenate <=> 3-(4-Hydroxyphenyl)pyruvate. Prephenate + NAD+ <=> 3-(4-Hydroxyphenyl)pyruvate + CO2 + NADH + H+ (R01728, EC 1.3.1.12). Catalysed by prephenate dehydrogenase: D1013_05435.
Succinate semialdehyde <=> Succinate. Succinate semialdehyde + NAD+ + H2O <=> Succinate + NADH + H+ (R00713, EC 1.2.1.16). Catalysed by succinate-semialdehyde dehydrogenase / glutarate-semialdehyde dehydrogenase: D1013_12075.
Succinate semialdehyde <=> Succinate. Succinate semialdehyde + NADP+ + H2O <=> Succinate + NADPH + H+ (R00714, EC 1.2.1.16, 1.2.1.79). Catalysed by succinate-semialdehyde dehydrogenase / glutarate-semialdehyde dehydrogenase: D1013_12075.
alpha-D-Glucose 6-phosphate <=> D-Glucose 1-phosphate. D-Glucose 1-phosphate <=> alpha-D-Glucose 6-phosphate (R00959, EC 5.4.2.2). Catalysed by phosphoglucomutase: D1013_10610.
Pectin <=> Pectate. Pectin + n H2O <=> n Methanol + Pectate (R02362, EC 3.1.1.11). Catalysed by pectinesterase: D1013_02410.
L-Arogenate <=> L-Phenylalanine. L-Arogenate <=> L-Phenylalanine + H2O + CO2 (R00691, EC 4.2.1.51). Catalysed by prephenate dehydratase: D1013_05425.
L-Glutamate 5-semialdehyde <=> L-Glutamate. L-Glutamate 5-semialdehyde + NADP+ + H2O <=> L-Glutamate + NADPH + H+ (R13148, EC 1.2.1.88). Catalysed by 1-pyrroline-5-carboxylate dehydrogenase: pruA (D1013_05930).
D-Mannose 6-phosphate <=> 3-Deoxy-D-glycero-D-galacto-non-2-ulopyranosonate 9-phosphate. Phosphoenolpyruvate + D-Mannose 6-phosphate + H2O <=> 3-Deoxy-D-glycero-D-galacto-non-2-ulopyranosonate 9-phosphate + Orthophosphate (R11439, EC 2.5.1.132). Catalysed by sialic acid synthase: D1013_15690.
myo-Inositol <=> D-Glucuronate. myo-Inositol + Oxygen <=> D-Glucuronate + H2O (R01184, EC 1.13.99.1). Catalysed by inositol oxygenase: D1013_06650.
Hexadecanoic acid <=> Palmitoyl-CoA. ATP + Hexadecanoic acid + CoA <=> AMP + Palmitoyl-CoA + Diphosphate (R01280, EC 6.2.1.3). Catalysed by long-chain-fatty-acid---CoA ligase: D1013_10550.
D-Ribose 5-phosphate <=> 5-Phospho-alpha-D-ribose 1-diphosphate. ATP + D-Ribose 5-phosphate <=> AMP + 5-Phospho-alpha-D-ribose 1-diphosphate (R01049, EC 2.7.6.1). Catalysed by ribose-phosphate pyrophosphokinase: D1013_07515, D1013_18645.
Thiosulfate <=> Sulfate. Thiosulfate + 5 H2O + 8 Ferricytochrome c <=> 2 Sulfate + 8 Ferrocytochrome c + 10 H+ (R10151). Catalysed by S-sulfosulfanyl-L-cysteine sulfohydrolase: D1013_09580.
2-Oxoadipate <=> Glutaryl-CoA. 2-Oxoadipate + CoA + NAD+ <=> Glutaryl-CoA + CO2 + NADH + H+ (R01933, EC 1.2.1.-). Catalysed by dihydrolipoyl dehydrogenase: lpdA; 2-oxoglutarate dehydrogenase E2 component (dihydrolipoamide succinyltransferase): D1013_03640, D1013_06690.
Malonyl-[acyl-carrier protein] + Hexadecanoyl-[acp] <=> 3-Oxostearoyl-[acp]. Hexadecanoyl-[acp] + Malonyl-[acyl-carrier protein] <=> 3-Oxostearoyl-[acp] + Acyl-carrier protein + CO2 (R07762, EC 2.3.1.179, 2.3.1.41). Catalysed by 3-oxoacyl-[acyl-carrier-protein] synthase I: D1013_18975, D1013_19035; 3-oxoacyl-[acyl-carrier-protein] synthase II: fabF, D1013_12450, D1013_19055, D1013_19060, D1013_19790.
3-Oxostearoyl-[acp] <=> (3R)-3-Hydroxyoctadecanoyl-[acyl-carrier protein]. 3-Oxostearoyl-[acp] + NADPH + H+ <=> (3R)-3-Hydroxyoctadecanoyl-[acyl-carrier protein] + NADP+ (R07763, EC 1.1.1.100). Catalysed by 3-oxoacyl-[acyl-carrier protein] reductase: D1013_04965, fabG, D1013_17365.
(3R)-3-Hydroxyoctadecanoyl-[acyl-carrier protein] <=> (2E)-Octadecenoyl-[acp]. (3R)-3-Hydroxyoctadecanoyl-[acyl-carrier protein] <=> (2E)-Octadecenoyl-[acp] + H2O (R07764, EC 2.3.1.-, 4.2.1.-). Catalysed by 3-hydroxyacyl-[acyl-carrier-protein] dehydratase: D1013_12455, D1013_19085.
(2E)-Octadecenoyl-[acp] <=> Octadecanoyl-[acyl-carrier protein]. (2E)-Octadecenoyl-[acp] + NADH + H+ <=> Octadecanoyl-[acyl-carrier protein] + NAD+ (R07765, EC 1.3.1.9). Catalysed by enoyl-[acyl-carrier protein] reductase I: D1013_11135; enoyl-[acyl-carrier protein] reductase II: D1013_06905.
Links beta-Carotene and Zeaxanthin. beta-Carotene + 4 Reduced ferredoxin + 2 H+ + 2 Oxygen <=> Zeaxanthin + 4 Oxidized ferredoxin + 2 H2O (R09747, EC 1.14.15.24). Catalysed by beta-carotene 3-hydroxylase: D1013_15315.
CoA <=> Acyl-carrier protein. CoA + Apo-[acyl-carrier protein] <=> Adenosine 3',5'-bisphosphate + Acyl-carrier protein (R01625, EC 2.7.8.-). Catalysed by 4'-phosphopantetheinyl transferase: D1013_14035, D1013_19690.
Acyl-carrier protein <=> Pantetheine 4'-phosphate. Acyl-carrier protein + H2O <=> Pantetheine 4'-phosphate + Apo-[acyl-carrier protein] (R01623, EC 3.1.4.14). Catalysed by acyl carrier protein phosphodiesterase: D1013_12640.
Hexadecanoyl-[acp] <=> Hexadecenoyl-[acyl-carrier protein]. Hexadecanoyl-[acp] + 2 Reduced ferredoxin + Oxygen + 2 H+ <=> Hexadecenoyl-[acyl-carrier protein] + 2 Oxidized ferredoxin + 2 H2O (R08161, EC 1.14.19.2). Catalysed by acyl-[acyl-carrier protein] desaturase: D1013_00110.
Acetoacetyl-CoA <=> Acetoacetate. Succinyl-CoA + Acetoacetate <=> Succinate + Acetoacetyl-CoA (R00410, EC 2.8.3.5). Catalysed by 3-oxoacid CoA-transferase subunit A: D1013_01475; 3-oxoacid CoA-transferase subunit B: D1013_01480.
Propanoyl-CoA <=> 2-Methylacetoacetyl-CoA. Propanoyl-CoA + Acetyl-CoA <=> CoA + 2-Methylacetoacetyl-CoA (R00927, EC 2.3.1.16). Catalysed by acetyl-CoA acyltransferase: D1013_10535.
2,5-Dichloro-4-oxohex-2-enedioate <=> 2,5-Dichloro-carboxymethylenebut-2-en-4-olide. 2,5-Dichloro-carboxymethylenebut-2-en-4-olide + H2O <=> 2,5-Dichloro-4-oxohex-2-enedioate (R06835, EC 3.1.1.45). Catalysed by carboxymethylenebutenolidase: D1013_05805.
L-Glutamate <=> L-Glutamine. L-Glutamine + H2O <=> L-Glutamate + Ammonia (R00256, EC 3.5.1.2, 6.3.5.5). Catalysed by glutaminase: D1013_08120; carbamoyl-phosphate synthase large subunit: D1013_10675, D1013_14195; carbamoyl-phosphate synthase small subunit: D1013_17110.
2-Oxoglutaramate <=> 2-Oxoglutarate. 2-Oxoglutaramate + H2O <=> 2-Oxoglutarate + Ammonia (R00269, EC 3.5.1.3). Catalysed by omega-amidase: D1013_19950.
L-Glutamate <=> D-Glutamate (R00260, EC 5.1.1.3). Catalysed by glutamate racemase: murI (D1013_05160).
2-Oxoglutarate <=> L-Glutamate. 2 L-Glutamate + NADP+ <=> L-Glutamine + 2-Oxoglutarate + NADPH + H+ (R00114, EC 1.4.1.13). Catalysed by glutamate synthase (NADPH) large chain: D1013_05030; glutamate synthase (NADPH) small chain: D1013_05025.
L-Glutamate <=> (S)-1-Pyrroline-5-carboxylate. (S)-1-Pyrroline-5-carboxylate + NAD+ + 2 H2O <=> L-Glutamate + NADH + H+ (R00707, EC 1.2.1.88). Catalysed by 1-pyrroline-5-carboxylate dehydrogenase: pruA.
2-Oxoglutarate <=> L-Glutamate. L-Glutamate + NAD+ + H2O <=> 2-Oxoglutarate + Ammonia + NADH + H+ (R00243, EC 1.4.1.3). Catalysed by glutamate dehydrogenase (NAD(P)+): D1013_09110.
(4R)-4-Hydroxy-2-oxoglutarate <=> L-erythro-4-Hydroxyglutamate. L-erythro-4-Hydroxyglutamate + 2-Oxoglutarate <=> (4R)-4-Hydroxy-2-oxoglutarate + L-Glutamate (R05052, EC 2.6.1.1). Catalysed by aspartate aminotransferase: D1013_05910, D1013_06175.
L-erythro-4-Hydroxyglutamate <=> L-1-Pyrroline-3-hydroxy-5-carboxylate. L-1-Pyrroline-3-hydroxy-5-carboxylate + NAD+ + 2 H2O <=> L-erythro-4-Hydroxyglutamate + NADH + H+ (R04444, EC 1.2.1.88). Catalysed by 1-pyrroline-5-carboxylate dehydrogenase: pruA.
L-erythro-4-Hydroxyglutamate <=> L-1-Pyrroline-3-hydroxy-5-carboxylate. L-1-Pyrroline-3-hydroxy-5-carboxylate + NADP+ + 2 H2O <=> L-erythro-4-Hydroxyglutamate + NADPH + H+ (R04445, EC 1.2.1.88). Catalysed by 1-pyrroline-5-carboxylate dehydrogenase: pruA.
L-erythro-4-Hydroxyglutamate <=> L-4-Hydroxyglutamate semialdehyde. L-erythro-4-Hydroxyglutamate + NADH + H+ <=> L-4-Hydroxyglutamate semialdehyde + NAD+ + H2O (R05051, EC 1.2.1.88). Catalysed by 1-pyrroline-5-carboxylate dehydrogenase: pruA.
Hydroxypyruvate <=> 2-Hydroxy-3-oxopropanoate (R01394, EC 5.3.1.22). Catalysed by hydroxypyruvate isomerase: D1013_02005, D1013_06835.
Glycine <=> L-2-Amino-3-oxobutanoic acid. Acetyl-CoA + Glycine <=> CoA + L-2-Amino-3-oxobutanoic acid (R00371, EC 2.3.1.29). Catalysed by glycine C-acetyltransferase: kbl (D1013_00550), D1013_13260.
Glycine <=> L-Threonine. L-Threonine <=> Glycine + Acetaldehyde (R00751, EC 4.1.2.48). Catalysed by threonine aldolase: D1013_13285.
alpha-Aminopropiononitrile <=> Alanine. alpha-Aminopropiononitrile + 2 H2O <=> Alanine + Ammonia (R03542, EC 3.5.5.1). Catalysed by nitrilase: D1013_15645.
gamma-Amino-gamma-cyanobutanoate <=> Glutamate. gamma-Amino-gamma-cyanobutanoate + 2 H2O <=> Glutamate + Ammonia (R01887, EC 3.5.5.1). Catalysed by nitrilase: D1013_15645.
Pyruvate <=> (S)-Lactate. (S)-Lactate + 2 Ferricytochrome c <=> Pyruvate + 2 Ferrocytochrome c + 2 H+ (R00196, EC 1.1.2.3). Catalysed by L-lactate dehydrogenase (cytochrome): D1013_02350.
Acetate <=> Acetyl adenylate. ATP + Acetate <=> Diphosphate + Acetyl adenylate (R00316, EC 6.2.1.1). Catalysed by acetyl-CoA synthetase: acs.
Acetyl adenylate <=> Acetyl-CoA. Acetyl adenylate + CoA <=> AMP + Acetyl-CoA (R00236, EC 6.2.1.1). Catalysed by acetyl-CoA synthetase: acs.
Acetaldehyde <=> Acetate. Acetaldehyde + NADP+ + H2O <=> Acetate + NADPH + H+ (R00711, EC 1.2.1.-). Catalysed by aldehyde dehydrogenase: D1013_12305.
alpha-D-Ribose 1,2-cyclic phosphate 5-phosphate <=> D-Ribose 1,5-bisphosphate. alpha-D-Ribose 1,2-cyclic phosphate 5-phosphate + H2O <=> D-Ribose 1,5-bisphosphate (R10205, EC 3.1.4.55). Catalysed by phosphoribosyl 1,2-cyclic phosphate phosphodiesterase: D1013_13165.
Pyruvate <=> Acetyl-CoA. Pyruvate + CoA + NAD+ <=> Acetyl-CoA + CO2 + NADH + H+ (R00209, EC 1.2.1.104). Catalysed by pyruvate dehydrogenase E1 component subunit alpha: pdhA (D1013_05105); pyruvate dehydrogenase E1 component subunit beta: D1013_05260; dihydrolipoyl dehydrogenase: lpdA; pyruvate dehydrogenase E2 component (dihydrolipoyllysine-residue acetyltransferase): D1013_05110.
Pyruvate <=> (R)-Lactate. (R)-Lactate + NAD+ <=> Pyruvate + NADH + H+ (R00704, EC 1.1.1.28). Catalysed by D-lactate dehydrogenase: D1013_07550.
Pyruvate <=> L-Cysteine. L-Cysteine + H2O <=> Hydrogen sulfide + Pyruvate + Ammonia (R00782, EC 4.4.1.1). Catalysed by cystathionine gamma-lyase: D1013_20095.
L-Cystine <=> Thiocysteine. L-Cystine + H2O <=> Pyruvate + Ammonia + Thiocysteine (R02408, EC 4.4.1.1). Catalysed by cystathionine gamma-lyase: D1013_20095.
L-Cysteate <=> 3-Sulfopyruvate. L-Cysteate + 2-Oxoglutarate <=> 3-Sulfopyruvate + L-Glutamate (R02433, EC 2.6.1.1). Catalysed by aspartate aminotransferase: D1013_05910, D1013_06175.
D-Alanine <=> D-Alanyl-D-alanine. ATP + 2 D-Alanine <=> ADP + Orthophosphate + D-Alanyl-D-alanine (R01150, EC 6.3.2.4). Catalysed by D-alanine-D-alanine ligase: D1013_06285.
3-Sulfinylpyruvate <=> 3-Sulfino-L-alanine. 3-Sulfino-L-alanine + 2-Oxoglutarate <=> 3-Sulfinylpyruvate + L-Glutamate (R02619, EC 2.6.1.1). Catalysed by aspartate aminotransferase: D1013_05910, D1013_06175.
L-Cysteine + [Enzyme]-cysteine <=> [Enzyme]-S-sulfanylcysteine. [Enzyme]-cysteine + L-Cysteine <=> [Enzyme]-S-sulfanylcysteine + L-Alanine (R07460, EC 2.8.1.7). Catalysed by cysteine desulfurase: D1013_14710.
Mercaptopyruvate <=> L-Cysteine. L-Cysteine + 2-Oxoglutarate <=> Mercaptopyruvate + Glutamate (R00896, EC 2.6.1.1). Catalysed by aspartate aminotransferase: D1013_05910, D1013_06175.
Methylglyoxal <=> Hydroxyacetone. Methylglyoxal + NADPH + H+ <=> Hydroxyacetone + NADP+ (R02528, EC 1.1.1.-). Catalysed by NADP-dependent alcohol dehydrogenase: D1013_08710.
Phosphoenolpyruvate <=> Pyruvate. Nucleoside triphosphate + Pyruvate <=> NDP + Phosphoenolpyruvate (R02320, EC 2.7.1.40). Catalysed by pyruvate kinase: pyk.
Glyoxylate <=> Glycolate. Glycolate + NAD+ <=> Glyoxylate + NADH + H+ (R00717, EC 1.1.1.26, 1.1.1.29). Catalysed by glyoxylate reductase: D1013_12170; glycerate dehydrogenase: D1013_15160.
2-Oxoglutarate <=> Succinyl-CoA. 2-Oxoglutarate + CoA + NAD+ <=> Succinyl-CoA + CO2 + NADH + H+ (R08549, EC 1.2.1.105). Catalysed by 2-oxoglutarate dehydrogenase E1 component: D1013_03635; dihydrolipoyl dehydrogenase: lpdA; 2-oxoglutarate dehydrogenase E2 component (dihydrolipoamide succinyltransferase): D1013_03640, D1013_06690.
D-Glutamate <=> D-Glutamine. D-Glutamine + H2O <=> D-Glutamate + Ammonia (R01579, EC 3.5.1.2). Catalysed by glutaminase: D1013_08120.
2-Hydroxy-2,4-pentadienoate <=> 2-Hydroxy-6-oxonona-2,4-diene-1,9-dioate. 2-Hydroxy-2,4-pentadienoate + Succinate <=> 2-Hydroxy-6-oxonona-2,4-diene-1,9-dioate + H2O (R02603, EC 3.7.1.14). Catalysed by 2-hydroxy-6-oxonona-2,4-dienedioate hydrolase: D1013_05725.
(9Z,12Z,15Z)-Octadecatrienoic acid <=> Phosphatidylcholine. Phosphatidylcholine + H2O <=> 1-Acyl-sn-glycero-3-phosphocholine + (9Z,12Z,15Z)-Octadecatrienoic acid (R07859, EC 3.1.1.4). Catalysed by phospholipase A1/A2: D1013_16645.
(9Z,12Z,15Z)-Octadecatrienoic acid <=> Phosphatidylcholine. Phosphatidylcholine + H2O <=> 2-Acyl-sn-glycero-3-phosphocholine + (9Z,12Z,15Z)-Octadecatrienoic acid (R07860, EC 3.1.1.32). Catalysed by phospholipase A1/A2: D1013_16645.
D-Phenylalanine <=> Phenylpyruvate. D-Phenylalanine + H2O + Quinone <=> Phenylpyruvate + Ammonia + Hydroquinone (R01374, EC 1.4.5.1). Catalysed by D-amino-acid dehydrogenase: D1013_13435.
Phenylpyruvate <=> 2-Hydroxyphenylacetate. Phenylpyruvate + Oxygen <=> 2-Hydroxyphenylacetate + CO2 (R01372, EC 1.13.11.27). Catalysed by 4-hydroxyphenylpyruvate dioxygenase: hppD.
L-Phenylalanine <=> 2-Phenylacetamide. L-Phenylalanine + Oxygen <=> 2-Phenylacetamide + CO2 (R00698, EC 1.11.1.21). Catalysed by catalase-peroxidase: katG (D1013_01430).
L-Phenylalanine <=> L-Tyrosine. Tetrahydrobiopterin + L-Phenylalanine + Oxygen <=> Dihydrobiopterin + L-Tyrosine + H2O (R01795, EC 1.14.16.1). Catalysed by phenylalanine-4-hydroxylase: D1013_04715.
Mandelonitrile <=> Prunasin. Prunasin + H2O <=> Mandelonitrile + D-Glucose (R02558, EC 3.2.1.21). Catalysed by beta-glucosidase: bglX (D1013_02900), D1013_04630; beta-glucosidase: D1013_00485.
Prunasin <=> Amygdalin. Prunasin + D-Glucose <=> Amygdalin + H2O (R02985, EC 3.2.1.21). Catalysed by beta-glucosidase: bglX, D1013_04630; beta-glucosidase: D1013_00485.
Isoquercitrin <=> Rutin. Rutin + H2O <=> Isoquercitrin + beta-L-Rhamnose (R13063, EC 3.2.1.40). Catalysed by alpha-L-rhamnosidase: D1013_10040.
Quercetin <=> Isoquercitrin. Isoquercitrin + H2O <=> Quercetin + beta-D-Glucose (R13065, EC 3.2.1.21). Catalysed by beta-glucosidase: bglX, D1013_04630; beta-glucosidase: D1013_00485.
Ferulate <=> Feruloyl-CoA. Ferulate + CoA + ATP <=> Feruloyl-CoA + Products of ATP breakdown (R05744, EC 6.2.1.34). Catalysed by trans-feruloyl-CoA synthase: D1013_02550.
4-Coumaryl alcohol <=> p-Hydroxyphenyl lignin (R04007, EC 1.11.1.21). Catalysed by catalase-peroxidase: katG.
Coniferyl alcohol <=> Guaiacyl lignin (R02596, EC 1.11.1.21). Catalysed by catalase-peroxidase: katG.
Sinapyl alcohol <=> Syringyl lignin (R03919, EC 1.11.1.21). Catalysed by catalase-peroxidase: katG.
Itaconate <=> Itaconyl-CoA. ATP + Itaconate + CoA <=> ADP + Orthophosphate + Itaconyl-CoA (R02404, EC 6.2.1.5). Catalysed by succinyl-CoA synthetase alpha subunit: D1013_11865; succinyl-CoA synthetase beta subunit: D1013_15825.
D-Ribulose 5-phosphate <=> D-Ribulose. ATP + D-Ribulose <=> ADP + D-Ribulose 5-phosphate (R01526, EC 2.7.1.16). Catalysed by L-ribulokinase: D1013_18625.
GTP <=> Guanosine 3'-diphosphate 5'-triphosphate. ATP + GTP <=> AMP + Guanosine 3'-diphosphate 5'-triphosphate (R00429, EC 2.7.6.5). Catalysed by GTP diphosphokinase / guanosine-3',5'-bis(diphosphate) 3'-diphosphatase: D1013_14600.
Guanosine 3',5'-bis(diphosphate) <=> GDP. Guanosine 3',5'-bis(diphosphate) + H2O <=> GDP + Diphosphate (R00336, EC 3.1.7.2). Catalysed by GTP diphosphokinase / guanosine-3',5'-bis(diphosphate) 3'-diphosphatase: D1013_14600.
GDP <=> GTP. GTP + Pyruvate <=> GDP + Phosphoenolpyruvate (R00430, EC 2.7.1.40). Catalysed by pyruvate kinase: pyk.
GTP <=> 3',5'-Cyclic GMP. GTP <=> 3',5'-Cyclic GMP + Diphosphate (R00434, EC 4.6.1.1). Catalysed by adenylate cyclase: D1013_00245, D1013_13970.
Xanthosine 5'-phosphate <=> Xanthosine. Xanthosine 5'-phosphate + H2O <=> Xanthosine + Orthophosphate (R02719, EC 3.1.3.5). Catalysed by 5'-nucleotidase: D1013_11090; 5'/3'-nucleotidase: surE.
Xanthosine <=> Xanthine. Xanthosine + Orthophosphate <=> Xanthine + alpha-D-Ribose 1-phosphate (R02297, EC 2.4.2.1). Catalysed by purine-nucleoside phosphorylase: D1013_18125.
dGTP <=> dGMP. dGTP + H2O <=> dGMP + Diphosphate (R01855, EC 3.6.1.-). Catalysed by XTP/dITP diphosphohydrolase: D1013_10850.
dGTP <=> Deoxyguanosine. dGTP + H2O <=> Deoxyguanosine + Triphosphate (R01856, EC 3.1.5.1). Catalysed by dGTPase: dgt (D1013_02095).
Deoxyguanosine <=> dGMP. dGMP + H2O <=> Deoxyguanosine + Orthophosphate (R01968, EC 3.1.3.5). Catalysed by 5'-nucleotidase: D1013_11090; 5'/3'-nucleotidase: surE.
Deoxyguanosine <=> Guanine. Deoxyguanosine + Orthophosphate <=> Guanine + 2-Deoxy-D-ribose 1-phosphate (R01969, EC 2.4.2.1). Catalysed by purine-nucleoside phosphorylase: D1013_18125.
Dihydrofolate <=> Folate. Dihydrofolate + NAD+ <=> Folate + NADH + H+ (R02235, EC 1.5.1.3). Catalysed by dihydrofolate reductase: D1013_05165.
Folate <=> Tetrahydrofolate. Tetrahydrofolate + 2 NAD+ <=> Folate + 2 NADH + 2 H+ (R00937, EC 1.5.1.3). Catalysed by dihydrofolate reductase: D1013_05165.
